# Biosynthesis of unsaturated fatty acids - Acinetobacter baumannii 1656-2
KEGG pathway abx01040
Organism: Acinetobacter baumannii 1656-2 (Prokaryotes > Bacteria > other Gammaproteobacteria > Acinetobacter)
Derived from the reference map by orthology, which does not show that the pathway is active here.
Class: Metabolism > Lipid metabolism

Reactions:
* Palmitoyl-CoA => Hexadecanoic acid. Palmitoyl-CoA + H2O <=> CoA + Hexadecanoic acid (R01274, EC 3.1.2.2, 3.1.2.20, 3.1.2.-). Catalysed by acyl-CoA thioesterase I: ABK1_0971; acyl-CoA thioesterase II: ABK1_3338; acyl-CoA thioesterase: ABK1_3232.
* Stearoyl-CoA => Oleoyl-CoA. Stearoyl-CoA + 2 Ferrocytochrome b5 + Oxygen + 2 H+ <=> Oleoyl-CoA + 2 Ferricytochrome b5 + 2 H2O (R02222, EC 1.14.19.1). Catalysed by stearoyl-CoA desaturase (Delta-9 desaturase): ABK1_3182.
* Links Stearoyl-CoA and Oleoyl-CoA. Stearoyl-CoA + NADPH + H+ + Oxygen <=> Oleoyl-CoA + NADP+ + 2 H2O (R12048, EC 1.14.19.-). Catalysed by NADPH-dependent stearoyl-CoA 9-desaturase: ABK1_2787, ABK1_0072; stearoyl-CoA 9-desaturase NADPH oxidoreductase: ABK1_0071, ABK1_2788.
* Palmitoyl-CoA => Palmitoleoyl-CoA. Palmitoyl-CoA + 2 Ferrocytochrome b5 + Oxygen + 2 H+ <=> Palmitoleoyl-CoA + 2 Ferricytochrome b5 + 2 H2O (R12173, EC 1.14.19.1). Catalysed by stearoyl-CoA desaturase (Delta-9 desaturase): ABK1_3182.
